Peptidoglycan biosynthesis in Bacteroidales bacterium UBA3764
Subsystem of 1950516.0 (lanl/friendlyNets), a genome-scale metabolic model of Bacteroidales bacterium UBA3764. It holds 6 reactions and 7 genes.
The model file names no subsystems; reactions are grouped by the subsystem or pathway that their identifiers have in BiGG, VMH, KEGG or MetaCyc, so a group may be only a fragment of its pathway.

- Undecaprenyl-diphospho-N-acetylmuramoyl-(N-acetylglucosamine)-L-alanyl-gamma-D-glutamyl-L-lysyl-D-alanyl-D-alanine + ATP + NH3 => Undecaprenyl-diphospho-N-acetylmuramoyl-(N-acetylglucosamine)-L-alanyl-D-isoglutaminyl-L-lysyl-D-alanyl-D-alanine + ADP + Phosphate + H+ in the cytosol. Undecaprenyl-diphospho-N-acetylmuramoyl-(N-acetylglucosamine)-L-alanyl-gamma-D-glutamyl-L-lysyl-D-alanyl-D-alanine:ammonia ligase (ADP-forming) (EC 6.3.5.-), encoded by MDA3823740.1.
- Ala-Ala + UDP-N-acetylmuramoyl-L-alanyl-gamma-D-glutamyl-L-lysine + ATP => ADP + Phosphate + H+ + UDPMurAc(oyl-L-Ala-D-gamma-Glu-L-Lys-D-Ala-D-Ala) in the cytosol. UDP-N-acetylmuramoyl-L-alanyl-D-glutamyl-L-lysine:alanyl-D-alanine (EC 6.3.2.10), encoded by MDA3823062.1 or MDA3821583.1 or MDA3823487.1.
- Undecaprenylphosphate + UDPMurAc(oyl-L-Ala-D-gamma-Glu-L-Lys-D-Ala-D-Ala) <=> MurAc(oyl-L-Ala-D-gamma-Glu-L-Lys-D-Ala-D-Ala)-diphospho- undecaprenol + UMP in the cytosol. UDPMurAc(oyl-L-Ala-D-gamma-Glu-L-Lys-D-Ala-D-Ala):undecaprenyl-phosphate phospho-N-acetylmuramoyl-pentapeptide-transferase (EC 2.7.8.13), encoded by MDA3821582.1 or MDA3823564.1.
- UDP-N-acetylmuramoyl-L-alanyl-D-glutamyl-6-carboxy-L-lysyl-D-alanyl- D-alanine + Undecaprenylphosphate <=> Undecaprenyl-diphospho-N-acetylmuramoyl-L-alanyl-D-glutamyl-meso-2-6-diaminopimeloyl-D-alanyl-D-alanine + UMP in the cytosol. UDP-N-acetylmuramoyl-L-alanyl-gamma-D-glutamyl-meso-2,6-diaminopimeloyl-D-alanyl-D-alanine:undecaprenyl-phosphate phospho-N-acetylmuramoyl-pentapeptide-transferase (EC 2.7.8.13), encoded by MDA3821582.1 or MDA3823564.1.
- UDP-N-acetylglucosamine + Undecaprenyl-diphospho-N-acetylmuramoyl-L-alanyl-D-glutamyl-meso-2-6-diaminopimeloyl-D-alanyl-D-alanine => UDP + Undecaprenyl-diphospho-N-acetylmuramoyl--N-acetylglucosamine-L-ala-D-glu-meso-2-6-diaminopimeloyl-D-ala-D-ala in the cytosol. UDP-N-acetyl-D-glucosamine:undecaprenyl-diphospho-N-acetylmuramoyl-L-alanyl-gamma-D-glutamyl-meso-2,6-diaminopimeloyl-D-alanyl-D-alanine 4-beta-N-acetylglucosaminlytransferase (EC 2.4.1.227), no gene assigned.
- H2O + Bactoprenyl diphosphate => Phosphate + 2 H+ + Undecaprenylphosphate in the cytosol. Undecaprenyl-diphosphate phosphohydrolase (EC 3.6.1.27), encoded by MDA3822940.1.

Genes: MDA3821582.1, MDA3823564.1, MDA3823740.1, MDA3823062.1, MDA3821583.1, MDA3823487.1, MDA3822940.1